A KEGG organism pathway
Organism: Microbacterium sp. PAMC22086 (Prokaryotes > Bacteria > Actinomycetota > Microbacterium)
Projected from a reference pathway through KEGG orthologs, so not all of it need apply to this organism.
Only part of this genome's gene assignments is listed here.

## Reactions
- L-Glutamate => L-Glutamyl-tRNA(Glu). tRNA(Glu) + L-Glutamate + ATP <=> L-Glutamyl-tRNA(Glu) + Diphosphate + AMP (R05578, EC 6.1.1.17). Catalysed by glutamyl-tRNA synthetase: gltX (KY497_10795).
- Thiamin monophosphate => Thiamin diphosphate. ATP + Thiamin monophosphate <=> ADP + Thiamin diphosphate (R00617, EC 2.7.4.16). Catalysed by thiamine-monophosphate kinase: thiL (KY497_10970).
- 6-(Hydroxymethyl)-7,8-dihydropterin => Dihydropteroate. 6-(Hydroxymethyl)-7,8-dihydropterin + 4-Aminobenzoate <=> Dihydropteroate + H2O (R03066, EC 2.5.1.15). Catalysed by dihydropteroate synthase: folP (KY497_01110).
- 6-Hydroxymethyl-7,8-dihydropterin diphosphate => Dihydropteroate. 6-Hydroxymethyl-7,8-dihydropterin diphosphate + 4-Aminobenzoate <=> Diphosphate + Dihydropteroate (R03067, EC 2.5.1.15). Catalysed by dihydropteroate synthase: folP.
- Orotate + 5-Phospho-alpha-D-ribose 1-diphosphate => Orotidine 5'-phosphate. Orotidine 5'-phosphate + Diphosphate <=> Orotate + 5-Phospho-alpha-D-ribose 1-diphosphate (R01870, EC 2.4.2.10). Catalysed by orotate phosphoribosyltransferase: pyrE (KY497_04845).
- D-Ribose 5-phosphate + D-Glyceraldehyde 3-phosphate + L-Glutamine => Pyridoxal phosphate. D-Ribose 5-phosphate + D-Glyceraldehyde 3-phosphate + L-Glutamine <=> Pyridoxal phosphate + L-Glutamate + 3 H2O + Orthophosphate (R10089, EC 4.3.3.6). Catalysed by pyridoxal 5'-phosphate synthase pdxS subunit: pdxS (KY497_12355).
- Enzyme N6-(dihydrolipoyl)lysine <=> Enzyme N6-(lipoyl)lysine. Enzyme N6-(dihydrolipoyl)lysine + NAD+ <=> Enzyme N6-(lipoyl)lysine + NADH + H+ (R07618, EC 1.8.1.4). Catalysed by dihydrolipoyl dehydrogenase: lpdA (KY497_12630), lpdA (KY497_14005).
- L-Methionine => S-Adenosyl-L-methionine. Orthophosphate + Diphosphate + S-Adenosyl-L-methionine <=> ATP + L-Methionine + H2O (R00177, EC 2.5.1.6). Catalysed by S-adenosylmethionine synthetase: metK (KY497_12150).

## Other genes on the map
- folK (KY497_01100): 2-amino-4-hydroxy-6-hydroxymethyldihydropteridine diphosphokinase [K00950; EC 2.7.6.3]

The pathway described above: Biosynthesis of cofactors - Microbacterium sp. PAMC22086
KEGG pathway mipp01240
Class: Pathway map
